Gut microbiome atlas model msp_1049: Riboflavin metabolism
Organism: [Clostridium] sp. CAG:451 (metagenomic species pangenome msp_1049)
4 reactions.
The model file names no subsystems; reactions are grouped by the subsystem or pathway that their identifiers have in BiGG, VMH, KEGG or MetaCyc, so a group may be only a fragment of its pathway.

1. GTP 7,8-8,9-dihydrolase (pyrophosphate-forming) (rxn00300), EC 3.5.4.25
   3 H2O + GTP -> PPi + Formate + H+ + 2,5-Diamino-6-(5'-phosphoribosylamino)-4-pyrimidineone  (cytosol)

2. ATP:riboflavin 5'-phosphotransferase (rxn00392), EC 2.7.1.26
   ATP + Riboflavin -> ADP + FMN  (cytosol)

3. ATP:FMN adenylyltransferase (rxn00122), EC 2.7.7.2
   ATP + FMN -> PPi + FAD  (cytosol)

4. 3,4-Dihydroxy-2-butanone 4-phosphate synthase (rxn05040), EC 4.1.99.12
   D-Ribulose5-phosphate -> Formate + H+ + 3-4-dihydroxy-2-butanone4-phosphate  (cytosol)